L-phenylalanine degradation II (anaerobic) in an organism or community that the file does not name
Subsystem of 2775506928_genes (wtscott31/megasphaera-mjr8396c-gem), a genome-scale metabolic model of an organism or community that the file does not name. It holds 12 reactions and 6 genes.

1. Phenylacetaldehyde:NAD+ oxidoreductase (rxn01840_c0), EC 1.2.1.39
   H2O + NAD + alpha-Tolualdehyde ⇌ H+ + NADH + PACT  (cytosol)
   Genes: 2776383028 or 2776383276
   KEGG R02536; MetaNetX MNXR95743

2. L-Aspartate:2-oxoglutarate aminotransferase (rxn00260_c0), EC 2.6.1.1, 2.6.1.57, 2.6.1.27
   2-Oxoglutarate + L-Aspartate ⇌ L-Glutamate + Oxaloacetate  (cytosol)
   Genes: 2776382595 or 2776382817 or 2776382895 or 2776383065
   KEGG R00355; MetaNetX MNXR96079

3. L-Tryptophan:2-oxoglutarate aminotransferase (rxn00483_c0), EC 2.6.1.1, 2.6.1.57, 2.6.1.27
   2-Oxoglutarate + L-Tryptophan ⇌ L-Glutamate + Indolepyruvate  (cytosol)
   Genes: 2776382595 or 2776382817 or 2776382895 or 2776383065
   KEGG R00684; MetaNetX MNXR104947

4. L-Phenylalanine:2-oxoglutarate aminotransferase (rxn00493_c0), EC 2.6.1.1, 2.6.1.57, 2.6.1.27
   2-Oxoglutarate + L-Phenylalanine ⇌ L-Glutamate + Phenylpyruvate  (cytosol)
   Genes: 2776382595 or 2776382817 or 2776382895 or 2776383065
   MetaNetX MNXR102631

5. L-Tyrosine:2-oxoglutarate aminotransferase (rxn00527_c0), EC 2.6.1.1, 2.6.1.57, 2.6.1.27
   2-Oxoglutarate + L-Tyrosine ⇌ L-Glutamate + p-hydroxyphenylpyruvate  (cytosol)
   Genes: 2776382595 or 2776382817 or 2776382895 or 2776383065
   KEGG R00734; MetaNetX MNXR105000

6. L-Cysteine:2-oxoglutarate aminotransferase (rxn00647_c0), EC 2.6.1.1, 2.6.1.57, 2.6.1.27
   2-Oxoglutarate + L-Cysteine ⇌ L-Glutamate + Mercaptopyruvate  (cytosol)
   Genes: 2776382595 or 2776382817 or 2776382895 or 2776383065
   KEGG R00895, R00896; MetaNetX MNXR96990

7. L-Cysteate:2-oxoglutarate aminotransferase (rxn01757_c0), EC 2.6.1.1, 2.6.1.57, 2.6.1.27
   2-Oxoglutarate + L-Cysteate ⇌ L-Glutamate + 3-Sulfopyruvate  (cytosol)
   Genes: 2776382595 or 2776382817 or 2776382895 or 2776383065
   KEGG R02433; MetaNetX MNXR95161

8. 3-Sulfino-L-alanine:2-oxoglutarate aminotransferase (rxn01906_c0), EC 2.6.1.1, 2.6.1.57, 2.6.1.27
   2-Oxoglutarate + 3-Sulfinoalanine ⇌ L-Glutamate + 3-Sulfinopyruvate  (cytosol)
   Genes: 2776382595 or 2776382817 or 2776382895 or 2776383065
   KEGG R02619; MetaNetX MNXR107620

9. 5-Hydroxy-L-tryptophan:2-oxoglutarate aminotransferase (rxn01947_c0), EC 2.6.1.1, 2.6.1.57, 2.6.1.27
   2-Oxoglutarate + 5-Hydroxy-L-tryptophan ⇌ L-Glutamate + 5-Hydroxyindolepyruvate  (cytosol)
   Genes: 2776382595 or 2776382817 or 2776382895 or 2776383065
   MetaNetX MNXR107675

10. 2-keto-4-methylthiobutyrate transamination (rxn05108_c0), EC 2.6.1.1, 2.6.1.57, 2.6.1.27
   L-Glutamate + 4-methylthio 2-oxobutyrate ⇌ 2-Oxoglutarate + L-Methionine  (cytosol)
   Genes: 2776382595 or 2776382817 or 2776382895 or 2776383065
   KEGG R07396; MetaNetX MNXR95923

11. L-erythro-4-Hydroxyglutamate:2-oxoglutarate aminotransferase (rxn15507_c0), EC 2.6.1.1, 2.6.1.57, 2.6.1.27
   2-Oxoglutarate + (2S,4R)-2-amino-4-hydroxypentanedioate ⇌ L-Glutamate + (2R)-2-hydroxy-4-oxopentanedioate  (cytosol)
   Genes: 2776382595 or 2776382817 or 2776382895 or 2776383065

12. L-arogenate:2-oxoglutarate aminotransferase (rxn01270_c0), EC 2.6.1.1, 2.6.1.57, 2.6.1.27
   Oxaloacetate + Pretyrosine ⇌ L-Aspartate + Prephenate  (cytosol)
   Genes: 2776382595 or 2776382817 or 2776382895 or 2776383065
   KEGG R01731; MetaNetX MNXR107146

Genes: 2776382595, 2776382817, 2776382895, 2776383065, 2776383028, 2776383276